RA4 (SystemsBioinformatics/pub-data): Limonene and pinene degradation
Organism: Pseudomonas putida KT2440
9 reactions and 11 genes.

reaction | equation | compartment | EC | gene rule | PMID
Aldehyde:NAD+ oxidoreductase | H2O + NAD+ + Perillyl aldehyde → NADH + H+ + Perillic acid | system | 1.2.1.3 | PP_2487 or PP_3646 or PP_1948 or PP_0708 or PP_5372 or PP_2694 or PP_5120 or PP_5258 | -
monoterpene epsilon-lactone hydrolase | H2O + (4R,7R)-4-Isopropenyl-7-methyl-2-oxo-oxepanone → (3R)-6-Hydroxy-3-isopropenyl-heptanoate | system | 3.1.1.83 | PP_4218 or PP_3812 | -
isopropenylmethyloxepan-2-one lactonohydrolase | H2O + (3S,6R)-6-Isopropenyl-3-methyl-2-oxo-oxepanone → (5R)-6-Hydroxy-5-isopropenyl-2-methylhexanoate | system | 3.1.1.83 | PP_4218 or PP_3812 | -
4-isopropenyl-7-methyloxepan-2-one lactonohydrolase | H2O + (4S,7R)-4-Isopropenyl-7-methyl-2-oxo-oxepanone → (3S)-6-Hydroxy-3-isopropenyl-heptanoate | system | 3.1.1.83 | PP_4218 or PP_3812 | -
monoterpene epsilon-lactone hydrolase | H2O + (3S,6S)-6-Isopropenyl-3-methyl-2-oxo-oxepanone → (5S)-6-Hydroxy-5-isopropenyl-2-methylhexanoate | system | 3.1.1.83 | PP_4218 or PP_3812 | -
limonene 1,2-monooxygenase | NADH + Oxygen + H+ + d-Limonene → H2O + NAD+ + Limonene-1,2-epoxide | system | 1.14.13.107 | PP_3644 | -
(S)-limonene,NADH:oxygen oxidoreductase | NADH + Oxygen + H+ + (-)-Limonene → H2O + NAD+ + (4S)-Limonene-1,2-epoxide | system | 1.14.13.107 | PP_3644 | -
(S)-limonene,NADPH:oxygen oxidoreductase | NADPH + Oxygen + H+ + (-)-Limonene → H2O + NADP+ + (4S)-Limonene-1,2-epoxide | system | 1.14.13.107 | PP_3644 | -
limonene,NADPH:oxygen oxidoreductase | NADPH + Oxygen + H+ + d-Limonene → H2O + NADP+ + Limonene-1,2-epoxide | system | 1.14.13.107 | PP_3644 | -

Genes: PP_2487, PP_3646, PP_1948, PP_0708, PP_5372, PP_2694, PP_5120, PP_5258, PP_4218, PP_3812, PP_3644